One subsystem of 2702.333 (emmamglass/Gardnerella_Pangenome), a genome-scale metabolic model of Gardnerella vaginalis: 19 reactions and 23 genes.
The model file names no subsystems; reactions are grouped by the subsystem or pathway that their identifiers have in BiGG, VMH, KEGG or MetaCyc, so a group may be only a fragment of its pathway.
Identifiers like gva:HMPREF0424_0841 are KEGG genes, often of other species, which seem to stand in for this genome's matching genes.

1. L-Threonine:tRNA(Thr) ligase (AMP-forming), EC 6.1.1.3
   L-Threonine + tRNA(Thr) + ATP <-> AMP + L-Threonyl-tRNA(Thr) + PPi + 2 H+  (cytosol)
   Genes: gva:HMPREF0424_0841

2. L-Methionine:tRNAMet ligase (AMP-forming), EC 6.1.1.10
   L-Methionine + tRNA(Met) + ATP <-> PPi + AMP + H+ + L-Methionyl-tRNA  (cytosol)
   Genes: gva:HMPREF0424_1256

3. Aspartyl-tRNA synthetase, EC 6.1.1.12, 6.1.1.23
   L-Aspartate + tRNA(Asp) + ATP <-> L-Aspartyl-tRNA(Asp) + PPi + AMP + H+  (cytosol)
   Genes: gva:HMPREF0424_0785

4. L-Cysteine:tRNA(Cys) ligase (AMP-forming), EC 6.1.1.16
   tRNA(Cys) + L-Cysteine + ATP <-> L-Cysteinyl-tRNA(Cys) + PPi + AMP + H+  (cytosol)
   Genes: gva:HMPREF0424_0329

5. L-Lysine:tRNALys ligase (AMP-forming), EC 6.1.1.6
   L-Lysine + tRNA(Lys) + ATP <-> L-Lysyl-tRNA + PPi + AMP  (cytosol)
   Genes: mkn:MKAN_28120 or gva:HMPREF0424_0393

6. L-Proline:tRNA(Pro) ligase (AMP-forming), EC 6.1.1.15
   tRNA(Pro) + ATP + L-Proline <-> L-Prolyl-tRNA(Pro) + PPi + AMP + 2 H+  (cytosol)
   Genes: gva:HMPREF0424_1079

7. L-Valine:tRNAVal ligase (AMP-forming), EC 6.1.1.9
   tRNA(Val) + ATP + L-Valine <-> L-Valyl-tRNA(Val) + PPi + AMP + H+  (cytosol)
   Genes: gva:HMPREF0424_0192

8. L-Phenylalanine:tRNA(Ala) ligase (AMP-forming), EC 6.1.1.20
   tRNA(Phe) + ATP + L-Phenylalanine <-> L-Phenylalanyl-tRNA(Phe) + PPi + AMP + H+  (cytosol)
   Genes: gva:HMPREF0424_0672 or gva:HMPREF0424_0671

9. L-Tyrosine:tRNA(Tyr) ligase (AMP-forming), EC 6.1.1.1
   tRNA(Tyr) + ATP + L-Tyrosine <-> L-Tyrosyl-tRNA(Tyr) + PPi + AMP + H+  (cytosol)
   Genes: gva:HMPREF0424_0676

10. Arginyl-tRNA synthetase, EC 6.1.1.19
   tRNA(Arg) + ATP + L-Arginine <-> L-Arginyl-tRNA + PPi + AMP + H+  (cytosol)
   Genes: gva:HMPREF0424_0195

11. Glycine:tRNA(Gly) ligase (AMP-forming), EC 6.1.1.14
   tRNA(Gly) + ATP + Glycine <-> Glycyl-tRNA(Gly) + PPi + AMP + H+  (cytosol)
   Genes: gva:HMPREF0424_0454

12. Isoleucyl-tRNA synthetase, EC 6.1.1.5
   tRNA(Ile) + ATP + L-Isoleucine <-> L-Isoleucyl-tRNA(Ile) + PPi + AMP + H+  (cytosol)
   Genes: gva:HMPREF0424_0433

13. L-Tryptophan -tRNA(Trp) ligase (AMP-forming), EC 6.1.1.2
   tRNA(Trp) + ATP + L-Tryptophan <-> L-Tryptophanyl-tRNA(Trp) + PPi + AMP + H+  (cytosol)
   Genes: gva:HMPREF0424_0020

14. L-Leucine:tRNA(Leu) ligase (AMP-forming), EC 6.1.1.4
   tRNA(Leu) + ATP + L-Leucine <-> L-Leucyl-tRNA + PPi + AMP + H+  (cytosol)
   Genes: gva:HMPREF0424_0944

15. Histidyl-tRNA synthetase, EC 6.1.1.21
   L-Histidine + tRNA(His) + ATP <-> L-Histidyl-tRNA(His) + PPi + AMP + H+  (cytosol)
   Genes: gva:HMPREF0424_0784

16. Alanine---Trna Ligase, EC 6.1.1.7
   tRNA(Ala) + ATP + L-Alanine <-> L-Alanyl-tRNA + PPi + AMP + H+  (cytosol)
   Genes: gva:HMPREF0424_0375

17. L-Serine:tRNA(Ser) ligase (AMP-forming), EC 6.1.1.11
   tRNA(Ser) + ATP + L-Serine <-> L-Seryl-tRNA(Ser) + PPi + AMP + 2 H+  (cytosol)
   Genes: gvg:HMPREF0421_20415

18. Glu-Trna(Gln):L-Glutamine Amido-Ligase(Adp-Forming), EC 6.3.5.7
   Glu-tRNA(Gln) + H2O + ATP + L-Glutamine <-> Gln-tRNA(Gln) + ADP + Phosphate + L-Glutamate + H+  (cytosol)
   Genes: gvg:HMPREF0421_20065 or gva:HMPREF0424_0106 or gva:HMPREF0424_0105 or nac:AQV86_03005

19. Asp-tRNA(Asn):L-glutamine amido-ligase (ADP-forming), EC 6.3.5.6
   Asn-tRNA(Asn) + ADP + Phosphate + L-Glutamate + 2 H+ <-> Asp-tRNA(Asn) + H2O + ATP + L-Glutamine  (cytosol)
   Genes: gvg:HMPREF0421_20065 or gva:HMPREF0424_0106 or gva:HMPREF0424_0105 or nac:AQV86_03005

Subsystem: Aminoacyl-tRNA biosynthesis